Vitamins and Cofactor Biosynthesis in Streptomyces albus
Subsystem of Streptomyces albus (jmcamza/biotech-strains-gems), a genome-scale metabolic model of Streptomyces albus. It holds 11 reactions and 10 genes.
The model file names no subsystems; reactions are grouped by the subsystem or pathway that their identifiers have in BiGG, VMH, KEGG or MetaCyc, so a group may be only a fragment of its pathway.

1. Acyl Carrier Protein Synthase, EC 3.6.1.-
   CoA + H2O => 2 H+ + Pantetheine 4'-phosphate + Adenosine 3',5'-bisphosphate  (cytosol)
   Genes: WP_078844938.1

2. Futalosine synthase
   Chorismate + H+ + IMP + Phosphoenolpyruvate => CO2 + 2 Phosphate + Pyruvate + Futalosine  (cytosol)
   Genes: WP_040256904.1

3. Futalosine hydrolase, EC 3.2.2.26
   H2O + Futalosine => Hypoxanthine + De-hypoxanthine futalosine  (cytosol)
   Genes: WP_040246449.1

4. Dehypoxanthinylfutalosine cyclase
   2 S-Adenosyl-L-methionine + 2 Flavodoxin reduced + De-hypoxanthine futalosine => 2 5'-Deoxyadenosine + 2 Flavodoxin semi oxidized + 2 L-Methionine + Cyclic de-hypoxanthine futalosine  (cytosol)
   Genes: WP_040246440.1 or WP_040249696.1

5. 1,4-dihydroxy-6-naphthoate synthase
   Cyclic de-hypoxanthine futalosine => 1,4-Dihydroxy-2-naphthoate + D-Glyceraldehyde  (cytosol)
   Genes: WP_040246435.1

6. Hydroxymethylpyrimidine kinase (CTP)
   4-Amino-5-hydroxymethyl-2-methylpyrimidine + CTP => 4-Amino-2-methyl-5-phosphomethylpyrimidine + CDP + H+  (cytosol)
   Genes: WP_040247830.1

7. Hydroxymethylpyrimidine kinase (UTP)
   4-Amino-5-hydroxymethyl-2-methylpyrimidine + UTP => 4-Amino-2-methyl-5-phosphomethylpyrimidine + H+ + UDP  (cytosol)
   Genes: WP_040247830.1

8. Hydroxymethylpyrimidine kinase (GTP)
   4-Amino-5-hydroxymethyl-2-methylpyrimidine + GTP => 4-Amino-2-methyl-5-phosphomethylpyrimidine + GDP + H+  (cytosol)
   Genes: WP_040247830.1

9. Phosphopantothenate-cysteine ligase, EC 6.3.2.5
   D-4'-Phosphopantothenate + CTP + L-Cysteine => N-((R)-4-Phosphopantothenoyl)-L-cysteine + CDP + H+ + Phosphate  (cytosol)
   Genes: WP_078845286.1

10. Oxygen Independent coproporphyrinogen-III oxidase
   2 S-Adenosyl-L-methionine + Coproporphyrinogen III + 2 NADPH + 2 Ferredoxin (oxidized form 4:2) => 2 CO2 + 2 5'-Deoxyadenosine + 2 H+ + 2 L-Methionine + 2 NADP+ + Protoporphyrinogen IX + 2 Ferredoxin (reduced form 4:2)  (cytosol)
   Genes: WP_040248160.1

11. 2C-methyl-D-erythritol 2,4 cyclodiphosphate dehydratase
   2-C-methyl-D-erythritol 2,4-cyclodiphosphate + H+ + Ferredoxin (reduced form 4:2) => 1-hydroxy-2-methyl-2-(E)-butenyl 4-diphosphate + H2O + Ferredoxin (oxidized form 4:2)  (cytosol)
   Genes: WP_078844776.1

Genes: WP_078844938.1, WP_040248160.1, WP_040246435.1, WP_040246440.1, WP_040249696.1, WP_040246449.1, WP_040256904.1, WP_040247830.1, WP_078844776.1, WP_078845286.1